1282.4634 (emmamglass/PATHGENN): Pantothenate and CoA biosynthesis
Organism: Staphylococcus epidermidis
15 reactions and 15 genes.
The model file names no subsystems; reactions are grouped by the subsystem or pathway that their identifiers have in BiGG, VMH, KEGG or MetaCyc, so a group may be only a fragment of its pathway.
Identifiers like ser:SERP1667 are KEGG genes, often of other species, which seem to stand in for this genome's matching genes.

- 2 Pyruvate + H+ → ALCTT + CO2 in the cytosol. Acetolactate Synthase (EC 2.2.1.6), encoded by ser:SERP1667 or sep:SE1655 or ser:SERP2155.
- NADPH + H+ + ALCTT ⇌ NADP + 2,3-Dihydroxy-isovalerate in the cytosol. 2,3-Dihydroxy-3-Methylbutanoate:Nadp+ Oxidoreductase (Isomerizing) (EC 1.1.1.86), encoded by ser:SERP1668.
- 2,3-Dihydroxy-isovalerate → H2O + 3-Methyl-2-oxobutanoate in the cytosol. 2,3-Dihydroxy-3-methylbutanoate hydro-lyase (EC 4.2.1.9), encoded by ser:SERP1665.
- H2O + 3-Methyl-2-oxobutanoate + 5-10-Methylenetetrahydrofolate ⇌ 2-Dehydropantoate + Tetrahydrofolate in the cytosol. 3-CH3-2-OXOBUTANOATE-OH-CH3-XFER-RXN (EC 2.1.2.11), encoded by ser:SERP2152.
- Pantoate + NADP ⇌ NADPH + H+ + 2-Dehydropantoate in the cytosol. (R)-Pantoate:NADP+ 2-oxidoreductase (EC 1.1.1.169), encoded by ser:SERP2022 or ser:SERP2153.
- apo-ACP + CoA ⇌ ACP + Adenosine 3-5-bisphosphate in the cytosol. CoA:apo-[acyl-carrier-protein] pantetheinephosphotransferase (EC 2.7.8.-, 2.7.8.7), encoded by ser:SERP1684 or scap:AYP1020_1944.
- Pantetheine + ATP ⇌ Phosphopantetheine + ADP + H+ in the cytosol. ATP:pantothenate 4'-phosphotransferase (EC 2.7.1.33, 2.7.1.34), encoded by sep:SE1728.
- ATP + Phosphopantetheine → PPi + Dephospho-CoA in the cytosol. Pantetheine-Phosphate Adenylyltransferase (EC 2.7.7.3), encoded by ser:SERP0715.
- ATP + Dephospho-CoA → ADP + CoA + H+ in the cytosol. Dephospho-Coa Kinase (EC 2.7.1.24), encoded by ser:SERP1252.
- H2O + Dephospho-CoA ⇌ AMP + 2 H+ + Phosphopantetheine in the cytosol. Dephospho-CoA nucleotidohydrolase (EC 3.6.1.9), encoded by dao:Desac_2617.
- PAN + ATP ⇌ ADP + H+ + 4-phosphopantothenate in the cytosol. ATP:pantothenate 4'-phosphotransferase (EC 2.7.1.33), encoded by sep:SE1728.
- 4-phosphopantothenate + CTP + L-Cysteine → PPi + CMP + 2 H+ + (R)-4'-Phosphopantothenoyl-L-cysteine in the cytosol. (R)-4'-Phosphopantothenate:L-Cysteine Ligase (EC 6.3.2.5), encoded by sep:SE0887.
- (R)-4'-Phosphopantothenoyl-L-cysteine + H+ → Phosphopantetheine + CO2 in the cytosol. N-[(R)-4'-Phosphopantothenoyl]-L-cysteine carboxy-lyase (EC 4.1.1.36), encoded by sep:SE0887.
- N-Pantothenoylcysteine + ATP ⇌ ADP + H+ + (R)-4'-Phosphopantothenoyl-L-cysteine in the cytosol. ATP:pantothenate 4'-phosphotransferase (EC 2.7.1.33), encoded by sep:SE1728.
- H2O + PAN → beta-Alanine + Pantoate in the cytosol. Pantothenate amidohydrolase (EC 3.5.1.22), no gene assigned.